One subsystem of AGORA2 Helicobacter pylori Hp A 5, a genome-scale metabolic model of Helicobacter pylori Hp A 5, version 2.01: 215 reactions.
Reactions are grouped by the subsystem they have in other AGORA2 strains.

- 7-Aminoclonazepam [extracellular] <-> 7-Aminoclonazepam [periplasm]. 7-Aminoclonazepam diffusion extracellular to periplasm, no gene assigned.
- 7-Aminoclonazepam [periplasm] <-> 7-Aminoclonazepam [cytoplasm]. 7-Aminoclonazepam transport, reversible, hypothetical reaction, periplasmatic, no gene assigned.
- Acetoacetate [extracellular] <-> Acetoacetate [periplasm]. acetoacetate diffusion extracellular to periplasm, no gene assigned.
- Acetoacetate [periplasm] + H+ [periplasm] <-> Acetoacetate [cytoplasm] + H+ [cytoplasm]. Acetoacetate Transport via Proton Symport, periplasmatic, no gene assigned.
- Acetate [extracellular] <-> Acetate [periplasm]. acetate diffusion extracellular to periplasm, no gene assigned.
- Acetate [periplasm] <-> Acetate [cytoplasm]. acetate transporter, periplasmatic, no gene assigned.
- Adenine [extracellular] <-> Adenine [periplasm]. Adenine diffusion extracellular to periplasm, no gene assigned.
- Adenosylcobalamin [extracellular] <-> Adenosylcobalamin [periplasm]. Adenosylcobalamin diffusion extracellular to periplasm, no gene assigned.
- Adenosylcobalamin [periplasm] + ATP [cytoplasm] + H2O [cytoplasm] -> Adenosylcobalamin [cytoplasm] + ADP [cytoplasm] + H+ [cytoplasm] + phosphate [cytoplasm]. Adenosylcobalamin transport via ABC system, periplasmatic, no gene assigned.
- 2-Oxoglutarate [extracellular] <-> 2-Oxoglutarate [periplasm]. 2-Oxoglutarate diffusion extracellular to periplasm, no gene assigned.
- 2-Oxoglutarate [periplasm] + H+ [periplasm] <-> 2-Oxoglutarate [cytoplasm] + H+ [cytoplasm]. 2-oxoglutarate reversible transport via symport, periplasmatic, no gene assigned.
- L-alanyl-L-aspartate [extracellular] <-> L-alanyl-L-aspartate [periplasm]. L-alanyl-L-aspartate diffusion extracellular to periplasm, no gene assigned.
- L-alanyl-L-aspartate [periplasm] + ATP [cytoplasm] + H2O [cytoplasm] -> ADP [cytoplasm] + L-alanyl-L-aspartate [cytoplasm] + H+ [cytoplasm] + phosphate [cytoplasm]. L-alanyl-L-aspartate transport via ABC system, periplasmatic, no gene assigned.
- L-alanyl-L-glutamine [extracellular] <-> L-alanyl-L-glutamine [periplasm]. L-alanyl-L-glutamine diffusion extracellular to periplasm, no gene assigned.
- L-alanyl-L-glutamine [periplasm] + ATP [cytoplasm] + H2O [cytoplasm] -> ADP [cytoplasm] + L-alanyl-L-glutamine [cytoplasm] + H+ [cytoplasm] + phosphate [cytoplasm]. L-alanyl-L-glutamine transport via ABC system, periplasmatic, no gene assigned.
- L-alanyl-L-glutamate [extracellular] <-> L-alanyl-L-glutamate [periplasm]. L-alanyl-L-glutamate diffusion extracellular to periplasm, no gene assigned.
- L-alanyl-L-glutamate [periplasm] + ATP [cytoplasm] + H2O [cytoplasm] -> ADP [cytoplasm] + L-alanyl-L-glutamate [cytoplasm] + H+ [cytoplasm] + phosphate [cytoplasm]. L-alanyl-L-glutamate transport via ABC system, periplasmatic, no gene assigned.
- L-alanylglycine [extracellular] <-> L-alanylglycine [periplasm]. L-alanylglycine diffusion extracellular to periplasm, no gene assigned.
- L-alanylglycine [periplasm] + ATP [cytoplasm] + H2O [cytoplasm] -> ADP [cytoplasm] + L-alanylglycine [cytoplasm] + H+ [cytoplasm] + phosphate [cytoplasm]. L-alanylglycine transport via ABC system, periplasmatic, no gene assigned.
- L-alanyl-L-histidine [extracellular] <-> L-alanyl-L-histidine [periplasm]. L-alanyl-L-histidine diffusion extracellular to periplasm, no gene assigned.
- L-alanyl-L-histidine [periplasm] + ATP [cytoplasm] + H2O [cytoplasm] -> ADP [cytoplasm] + L-alanyl-L-histidine [cytoplasm] + H+ [cytoplasm] + phosphate [cytoplasm]. L-alanyl-L-histidine transport via ABC system, periplasmatic, no gene assigned.
- L-alanyl-L-leucine [extracellular] <-> L-alanyl-L-leucine [periplasm]. L-alanyl-L-leucine diffusion extracellular to periplasm, no gene assigned.
- L-alanyl-L-leucine [periplasm] + ATP [cytoplasm] + H2O [cytoplasm] -> ADP [cytoplasm] + L-alanyl-L-leucine [cytoplasm] + H+ [cytoplasm] + phosphate [cytoplasm]. L-alanyl-L-leucine transport via ABC system, periplasmatic, no gene assigned.
- L-alanyl-L-threonine [extracellular] <-> L-alanyl-L-threonine [periplasm]. L-alanyl-L-threonine diffusion extracellular to periplasm, no gene assigned.
- L-alanyl-L-threonine [periplasm] + ATP [cytoplasm] + H2O [cytoplasm] -> ADP [cytoplasm] + L-alanyl-L-threonine [cytoplasm] + H+ [cytoplasm] + phosphate [cytoplasm]. L-alanyl-L-threonine transport via ABC system, periplasmatic, no gene assigned.
- L-alanine [extracellular] <-> L-alanine [periplasm]. L-alanine diffusion extracellular to periplasm, no gene assigned.
- L-alanine [periplasm] + H+ [periplasm] <-> L-alanine [cytoplasm] + H+ [cytoplasm]. L-Alanine Reversible Transport via Proton Symport, periplasmatic, no gene assigned.
- 7-Amino Nitrozepam [extracellular] <-> 7-Amino Nitrozepam [periplasm]. 7-Amino Nitrozepam diffusion extracellular to periplasm, no gene assigned.
- 7-Amino Nitrozepam [periplasm] <-> 7-Amino Nitrozepam [cytoplasm]. 7-Amino Nitrozepam transport, reversible, hypothetical reaction, periplasmatic, no gene assigned.
- D-Arabinose [extracellular] <-> D-Arabinose [periplasm]. D-Arabinose diffusion extracellular to periplasm, no gene assigned.
- D-Arabinose [periplasm] + H+ [periplasm] <-> D-Arabinose [cytoplasm] + H+ [cytoplasm]. D-Arabinose transport via proton symport, periplasmatic, no gene assigned.
- L-arginine [extracellular] <-> L-arginine [periplasm]. L-arginine diffusion extracellular to periplasm, no gene assigned.
- L-arginine [periplasm] + H+ [periplasm] -> L-arginine [cytoplasm] + H+ [cytoplasm]. L arginine transport in via proton symport, periplasmatic, no gene assigned.
- L-asparagine [extracellular] <-> L-asparagine [periplasm]. L-asparagine diffusion extracellular to periplasm, no gene assigned.
- L-asparagine [periplasm] + H+ [periplasm] <-> L-asparagine [cytoplasm] + H+ [cytoplasm]. L-asparagine reversible transport via proton symport, periplasmatic, no gene assigned.
- L-aspartate [extracellular] <-> L-aspartate [periplasm]. L-aspartate diffusion extracellular to periplasm, no gene assigned.
- L-aspartate [periplasm] + H+ [periplasm] <-> L-aspartate [cytoplasm] + H+ [cytoplasm]. L-aspartate reversible transport via proton symport, periplasmatic, no gene assigned.
- Biotin [extracellular] <-> Biotin [periplasm]. Biotin diffusion extracellular to periplasm, no gene assigned.
- Butyrate [extracellular] <-> Butyrate [periplasm]. butyrate diffusion extracellular to periplasm, no gene assigned.
- Butyrate [periplasm] + H+ [periplasm] <-> Butyrate [cytoplasm] + H+ [cytoplasm]. Butyrate Transport via Proton Symport, Reversible, periplasmatic, no gene assigned.
- Benzamide [periplasm] + H+ [periplasm] <-> Benzamide [cytoplasm] + H+ [cytoplasm]. Benzamide transport via proton symport, periplasm, no gene assigned.
- benzoate [cytoplasm] -> benzoate [periplasm]. beta-glucuronidase reaction product export Benzoate, periplasmatic, no gene assigned.
- benzoate [extracellular] <-> benzoate [periplasm]. benzoate diffusion extracellular to periplasm, no gene assigned.
- chenodeoxycholate [extracellular] <-> chenodeoxycholate [periplasm]. chenodeoxycholate diffusion extracellular to periplasm, no gene assigned.
- calcium(2+) [extracellular] <-> calcium(2+) [periplasm]. calcium(2+) diffusion extracellular to periplasm (EC 3.6.3.8), no gene assigned.
- calcium(2+) [periplasm] + H+ [cytoplasm] -> calcium(2+) [cytoplasm] + H+ [periplasm]. Calcium transport via proton antiport, irreversible, periplasmatic, no gene assigned.
- L-cysteinylglycine [extracellular] <-> L-cysteinylglycine [periplasm]. L-cysteinylglycine diffusion extracellular to periplasm, no gene assigned.
- ATP [cytoplasm] + L-cysteinylglycine [periplasm] + H2O [cytoplasm] -> ADP [cytoplasm] + L-cysteinylglycine [cytoplasm] + H+ [cytoplasm] + phosphate [cytoplasm]. L-cysteinylglycine transport via ABC system, periplasmatic, no gene assigned.
- Chloramphenicol [extracellular] <-> Chloramphenicol [periplasm]. Chloramphenicol diffusion extracellular to periplasm, no gene assigned.
- Chloramphenicol [periplasm] <-> Chloramphenicol [cytoplasm]. Chloramphenicol transport, reversible, hypothetical reaction, periplasmatic, no gene assigned.
- Cholate [extracellular] <-> Cholate [periplasm]. Cholate diffusion extracellular to periplasm, no gene assigned.
- Chloride [extracellular] <-> Chloride [periplasm]. Chloride diffusion extracellular to periplasm, no gene assigned.
- Chloride [periplasm] <-> Chloride [cytoplasm]. Major Facilitator(MFS) TCDB:2.A.1.14.6, periplasmatic, no gene assigned.
- CO2 [extracellular] <-> CO2 [periplasm]. carbon dioxide diffusion extracellular to periplasm, no gene assigned.
- CO2 [periplasm] <-> CO2 [cytoplasm]. CO2 Transporter via Diffusion, periplasmatic, no gene assigned.
- Co2+ [extracellular] <-> Co2+ [periplasm]. Co2+ diffusion extracellular to periplasm, no gene assigned.
- Co2+ [cytoplasm] <-> Co2+ [periplasm]. cobalt transport in/out via permease (no H+), periplasmatic, no gene assigned.
- Cu2+ [extracellular] <-> Cu2+ [periplasm]. Cu2+ diffusion extracellular to periplasm, no gene assigned.
- ATP [cytoplasm] + Cu2+ [periplasm] + H2O [cytoplasm] -> ADP [cytoplasm] + Cu2+ [cytoplasm] + H+ [cytoplasm] + phosphate [cytoplasm]. Copper transport via ABC system, periplasmatic, no gene assigned.
- L-cysteine [extracellular] <-> L-cysteine [periplasm]. L-cysteine diffusion extracellular to periplasm, no gene assigned.
- L-cysteine [periplasm] + H+ [periplasm] <-> L-cysteine [cytoplasm] + H+ [cytoplasm]. L-cysteine reversible transport via proton symport, periplasmatic, no gene assigned.
- Clonazepam [extracellular] <-> Clonazepam [periplasm]. Clonazepam diffusion extracellular to periplasm, no gene assigned.
- Clonazepam [periplasm] <-> Clonazepam [cytoplasm]. Clonazepam transport, reversible, hypothetical reaction, periplasmatic, no gene assigned.
- deoxycholic acid [extracellular] <-> deoxycholic acid [periplasm]. deoxycholic acid diffusion extracellular to periplasm, no gene assigned.
- laurate [extracellular] <-> laurate [periplasm]. laurate diffusion extracellular to periplasm, no gene assigned.
- laurate [periplasm] <-> laurate [cytoplasm]. Fatty acid (dodecanoate) transport via facilitated irreversible diffusion, periplasmatic, no gene assigned.
- glycochenodeoxycholate [extracellular] <-> glycochenodeoxycholate [periplasm]. glycochenodeoxycholate diffusion extracellular to periplasm, no gene assigned.
- Fe2+ [extracellular] <-> Fe2+ [periplasm]. Fe2+ diffusion extracellular to periplasm, no gene assigned.
- ATP [cytoplasm] + Fe2+ [periplasm] + H2O [cytoplasm] -> ADP [cytoplasm] + Fe2+ [cytoplasm] + H+ [cytoplasm] + phosphate [cytoplasm]. iron (II) transport via ABC system, periplasmatic, no gene assigned.
- Fe3+ [extracellular] <-> Fe3+ [periplasm]. Fe3+ diffusion extracellular to periplasm, no gene assigned.
- ATP [cytoplasm] + Fe3+ [periplasm] + H2O [cytoplasm] -> ADP [cytoplasm] + Fe3+ [cytoplasm] + H+ [cytoplasm] + phosphate [cytoplasm]. iron (III) transport via ABC system, periplasmatic (EC 3.6.3.30), no gene assigned.
- Folate [extracellular] <-> Folate [periplasm]. Folate diffusion extracellular to periplasm, no gene assigned.
- Folate [periplasm] + H+ [periplasm] <-> Folate [cytoplasm] + H+ [cytoplasm]. FOLt, periplasmatic, no gene assigned.
- Fumarate [extracellular] <-> Fumarate [periplasm]. Fumarate diffusion extracellular to periplasm, no gene assigned.
- Fumarate [periplasm] + H+ [periplasm] <-> Fumarate [cytoplasm] + H+ [cytoplasm]. fumarate reversible transport via symport, periplasmatic, no gene assigned.
- D-Galactose [extracellular] <-> D-Galactose [periplasm]. D-Galactose diffusion extracellular to periplasm, no gene assigned.
- D-Galactose [periplasm] + 2 H+ [periplasm] <-> D-Galactose [cytoplasm] + 2 H+ [cytoplasm]. D-Galactose Transport via Proton Symport, periplasmatic, no gene assigned.
- glycocholate [extracellular] <-> glycocholate [periplasm]. Glycocholate diffusion extracellular to periplasm, no gene assigned.
- D-gluconate [extracellular] <-> D-gluconate [periplasm]. D-gluconate diffusion extracellular to periplasm, no gene assigned.
- D-gluconate [periplasm] + H+ [periplasm] <-> D-gluconate [cytoplasm] + H+ [cytoplasm]. D-gluconate transport via proton symport, reversible, periplasmatic, no gene assigned.
- D-glucose [extracellular] <-> D-glucose [periplasm]. D-glucose diffusion extracellular to periplasm, no gene assigned.
- D-glucose [periplasm] + H+ [periplasm] -> D-glucose [cytoplasm] + H+ [cytoplasm]. D-glucose transport in via proton symport, periplasmatic, no gene assigned.
- L-glutamine [extracellular] <-> L-glutamine [periplasm]. L-glutamine diffusion extracellular to periplasm, no gene assigned.
- ATP [cytoplasm] + L-glutamine [periplasm] + H2O [cytoplasm] -> ADP [cytoplasm] + L-glutamine [cytoplasm] + H+ [cytoplasm] + phosphate [cytoplasm]. L-glutamine transport via ABC system, periplasmatic (EC 3.6.3.21), no gene assigned.
- L-glutamate [extracellular] <-> L-glutamate [periplasm]. L-glutamate diffusion extracellular to periplasm, no gene assigned.
- L-glutamate [periplasm] + Sodium [periplasm] <-> L-glutamate [cytoplasm] + Sodium [cytoplasm]. Na+/glutamate symport (reversible), periplasmatic, no gene assigned.
- Glycyl-L-asparagine [extracellular] <-> Glycyl-L-asparagine [periplasm]. Glycyl-L-asparagine diffusion extracellular to periplasm, no gene assigned.
- ATP [cytoplasm] + Glycyl-L-asparagine [periplasm] + H2O [cytoplasm] -> ADP [cytoplasm] + Glycyl-L-asparagine [cytoplasm] + H+ [cytoplasm] + phosphate [cytoplasm]. Glycyl-L-asparagine transport via ABC system, periplasmatic, no gene assigned.
- Glycyl-L-aspartate [extracellular] <-> Glycyl-L-aspartate [periplasm]. Glycyl-L-aspartate diffusion extracellular to periplasm, no gene assigned.
- ATP [cytoplasm] + Glycyl-L-aspartate [periplasm] + H2O [cytoplasm] -> ADP [cytoplasm] + Glycyl-L-aspartate [cytoplasm] + H+ [cytoplasm] + phosphate [cytoplasm]. Glycyl-L-aspartate transport via ABC system, periplasmatic, no gene assigned.
- glycine betaine [extracellular] <-> glycine betaine [periplasm]. glycine betaine diffusion extracellular to periplasm, no gene assigned.
- ATP [cytoplasm] + glycine betaine [periplasm] + H2O [cytoplasm] -> ADP [cytoplasm] + glycine betaine [cytoplasm] + H+ [cytoplasm] + phosphate [cytoplasm]. Glycine betaine transport via ABC system, periplasmatic, no gene assigned.
- Gly-Cys [extracellular] <-> Gly-Cys [periplasm]. Gly-Cys diffusion extracellular to periplasm, no gene assigned.
- ATP [cytoplasm] + Gly-Cys [periplasm] + H2O [cytoplasm] -> ADP [cytoplasm] + Gly-Cys [cytoplasm] + H+ [cytoplasm] + phosphate [cytoplasm]. Gly-Cys ABC transporter, periplasmatic, no gene assigned.
- Glycyl-L-glutamine [extracellular] <-> Glycyl-L-glutamine [periplasm]. Glycyl-L-glutamine diffusion extracellular to periplasm, no gene assigned.
- ATP [cytoplasm] + Glycyl-L-glutamine [periplasm] + H2O [cytoplasm] -> ADP [cytoplasm] + Glycyl-L-glutamine [cytoplasm] + H+ [cytoplasm] + phosphate [cytoplasm]. Glycyl-L-glutamine transport via ABC system, periplasmatic, no gene assigned.
- Glycyl-L-glutamate [extracellular] <-> Glycyl-L-glutamate [periplasm]. Glycyl-L-glutamate diffusion extracellular to periplasm, no gene assigned.
- ATP [cytoplasm] + Glycyl-L-glutamate [periplasm] + H2O [cytoplasm] -> ADP [cytoplasm] + Glycyl-L-glutamate [cytoplasm] + H+ [cytoplasm] + phosphate [cytoplasm]. Glycyl-L-glutamate transport via ABC system, periplasmatic, no gene assigned.
- Glycylleucine [extracellular] <-> Glycylleucine [periplasm]. Glycylleucine diffusion extracellular to periplasm, no gene assigned.
- Glycylleucine [periplasm] + H+ [periplasm] -> Glycylleucine [cytoplasm] + H+ [cytoplasm]. Transport of Glycylleucine by the Apical Pept1 Amino Acid Transporters, periplasmatic, no gene assigned.
- Glycyl-L-methionine [extracellular] <-> Glycyl-L-methionine [periplasm]. Glycyl-L-methionine diffusion extracellular to periplasm, no gene assigned.
- ATP [cytoplasm] + Glycyl-L-methionine [periplasm] + H2O [cytoplasm] -> ADP [cytoplasm] + Glycyl-L-methionine [cytoplasm] + H+ [cytoplasm] + phosphate [cytoplasm]. Glycyl-L-methionine transport via ABC system, periplasmatic, no gene assigned.
- Glycylphenylalanine [extracellular] <-> Glycylphenylalanine [periplasm]. Glycylphenylalanine diffusion extracellular to periplasm, no gene assigned.
- ATP [cytoplasm] + Glycylphenylalanine [periplasm] + H2O [cytoplasm] -> ADP [cytoplasm] + Glycylphenylalanine [cytoplasm] + H+ [cytoplasm] + phosphate [cytoplasm]. Glycyl-L-phenylalanine transport via ABC system, periplasmatic, no gene assigned.
- Glycylproline [extracellular] <-> Glycylproline [periplasm]. Glycylproline diffusion extracellular to periplasm, no gene assigned.
- ATP [cytoplasm] + Glycylproline [periplasm] + H2O [cytoplasm] -> ADP [cytoplasm] + Glycylproline [cytoplasm] + H+ [cytoplasm] + phosphate [cytoplasm]. Glycyl-L-proline transport via ABC system, periplasmatic, no gene assigned.
- Glycyl-L-tyrosine [extracellular] <-> Glycyl-L-tyrosine [periplasm]. Glycyl-L-tyrosine diffusion extracellular to periplasm, no gene assigned.
- ATP [cytoplasm] + Glycyl-L-tyrosine [periplasm] + H2O [cytoplasm] -> ADP [cytoplasm] + Glycyl-L-tyrosine [cytoplasm] + H+ [cytoplasm] + phosphate [cytoplasm]. Glycyl-L-tyrosine transport via ABC system, periplasmatic, no gene assigned.
- Glycine [extracellular] <-> Glycine [periplasm]. Glycine diffusion extracellular to periplasm, no gene assigned.
- H2O [extracellular] <-> H2O [periplasm]. Water diffusion extracellular to periplasm, no gene assigned.
- H2O [periplasm] <-> H2O [cytoplasm]. H2O Transport via Diffusion, periplasmatic, no gene assigned.
- Hydrogen sulfide [extracellular] <-> Hydrogen sulfide [periplasm]. Hydrogen sulfide diffusion extracellular to periplasm, no gene assigned.
- Hydrogen sulfide [periplasm] <-> Hydrogen sulfide [cytoplasm]. h2s transport (diffusion), periplasmatic, no gene assigned.
- L-histidine [extracellular] <-> L-histidine [periplasm]. L-histidine diffusion extracellular to periplasm, no gene assigned.
- H+ [periplasm] + L-histidine [periplasm] <-> H+ [cytoplasm] + L-histidine [cytoplasm]. L-histidine reversible transport via proton symport, periplasmatic, no gene assigned.
- Hypoxanthine [extracellular] <-> Hypoxanthine [periplasm]. Hypoxanthine diffusion extracellular to periplasm, no gene assigned.
- Hypoxanthine [periplasm] <-> Hypoxanthine [cytoplasm]. Hypoxanthine Transport, periplasmatic, no gene assigned.
- H+ [extracellular] <-> H+ [periplasm]. proton diffusion extracellular to periplasm, no gene assigned.
- L-isoleucine [extracellular] <-> L-isoleucine [periplasm]. L-isoleucine diffusion extracellular to periplasm, no gene assigned.
- H+ [periplasm] + L-isoleucine [periplasm] <-> H+ [cytoplasm] + L-isoleucine [cytoplasm]. L-isoleucine reversible transport via proton symport, periplasmatic, no gene assigned.
- potassium [extracellular] <-> potassium [periplasm]. potassium diffusion extracellular to periplasm, no gene assigned.
- potassium [periplasm] <-> potassium [cytoplasm]. potassium transport via uniport reversible (facilitated diffusion), periplasmatic, no gene assigned.
- H+ [periplasm] + potassium [periplasm] + Zinc [cytoplasm] <-> H+ [cytoplasm] + potassium [cytoplasm] + Zinc [periplasm]. ZN2t4, periplasmatic, no gene assigned.
- Zinc [extracellular] <-> Zinc [periplasm]. Zinc diffusion extracellular to periplasm, no gene assigned.
- L-lactate [extracellular] <-> L-lactate [periplasm]. L-lactate diffusion extracellular to periplasm, no gene assigned.
- H+ [periplasm] + L-lactate [periplasm] <-> H+ [cytoplasm] + L-lactate [cytoplasm]. L-Lactate Reversible Transport via Proton Symport, periplasmatic, no gene assigned.
- L-leucine [extracellular] <-> L-leucine [periplasm]. L-leucine diffusion extracellular to periplasm, no gene assigned.
- H+ [periplasm] + L-leucine [periplasm] <-> H+ [cytoplasm] + L-leucine [cytoplasm]. L-leucine reversible transport via proton symport, periplasmatic, no gene assigned.
- L-lysine [extracellular] <-> L-lysine [periplasm]. L-lysine diffusion extracellular to periplasm, no gene assigned.
- H+ [periplasm] + L-lysine [cytoplasm] <-> H+ [cytoplasm] + L-lysine [periplasm]. L-lysine transport out via proton antiport reversible, periplasmatic, no gene assigned.
- Glycodeoxycholic Acid [extracellular] <-> Glycodeoxycholic Acid [periplasm]. Glycodeoxycholic Acid diffusion extracellular to periplasm, no gene assigned.
- L-malate [extracellular] <-> L-malate [periplasm]. (S)-malate(2-) diffusion extracellular to periplasm, no gene assigned.
- L-malate [periplasm] + Sodium [periplasm] <-> L-malate [cytoplasm] + Sodium [cytoplasm]. na1[c]/malate symporter, periplasmatic, no gene assigned.
- H+ [periplasm] + L-malate [periplasm] <-> H+ [cytoplasm] + L-malate [cytoplasm]. L-malate reversible transport via proton symport, periplasmatic, no gene assigned.
- L-methionyl-L-alanine [extracellular] <-> L-methionyl-L-alanine [periplasm]. L-methionyl-L-alanine diffusion extracellular to periplasm, no gene assigned.
- ATP [cytoplasm] + H2O [cytoplasm] + L-methionyl-L-alanine [periplasm] -> ADP [cytoplasm] + H+ [cytoplasm] + L-methionyl-L-alanine [cytoplasm] + phosphate [cytoplasm]. L-methionyl-L-alanine transport via ABC system, periplasmatic, no gene assigned.
- L-methionine-R-sulfoxide [extracellular] <-> L-methionine-R-sulfoxide [periplasm]. L-methionine-R-sulfoxide diffusion extracellular to periplasm, no gene assigned.
- ATP [cytoplasm] + H2O [cytoplasm] + L-methionine-R-sulfoxide [periplasm] -> ADP [cytoplasm] + H+ [cytoplasm] + L-methionine-R-sulfoxide [cytoplasm] + phosphate [cytoplasm]. L-methionine R-oxide transport via ABC system, periplasmatic, no gene assigned.
- L-Methionine Sulfoxide [extracellular] <-> L-Methionine Sulfoxide [periplasm]. L-Methionine Sulfoxide diffusion extracellular to periplasm, no gene assigned.
- ATP [cytoplasm] + H2O [cytoplasm] + L-Methionine Sulfoxide [periplasm] -> ADP [cytoplasm] + H+ [cytoplasm] + L-Methionine Sulfoxide [cytoplasm] + phosphate [cytoplasm]. L-methionine S-oxide transport via ABC system, periplasmatic, no gene assigned.
- D-Methionine [extracellular] <-> D-Methionine [periplasm]. D-Methionine diffusion extracellular to periplasm, no gene assigned.
- ATP [cytoplasm] + H2O [cytoplasm] + D-Methionine [periplasm] -> ADP [cytoplasm] + H+ [cytoplasm] + D-Methionine [cytoplasm] + phosphate [cytoplasm]. D-methionine transport via ABC system, periplasmatic, no gene assigned.
- L-methionine [extracellular] <-> L-methionine [periplasm]. L-methionine diffusion extracellular to periplasm, no gene assigned.
- ATP [cytoplasm] + H2O [cytoplasm] + L-methionine [periplasm] -> ADP [cytoplasm] + H+ [cytoplasm] + L-methionine [cytoplasm] + phosphate [cytoplasm]. L-methionine transport via ABC system, periplasmatic, no gene assigned.
- magnesium [extracellular] <-> magnesium [periplasm]. magnesium diffusion extracellular to periplasm, no gene assigned.
- ATP [cytoplasm] + H2O [cytoplasm] + magnesium [periplasm] -> ADP [cytoplasm] + H+ [cytoplasm] + magnesium [cytoplasm] + phosphate [cytoplasm]. magnesium transport via ABC system, periplasmatic, no gene assigned.
- magnesium [cytoplasm] <-> magnesium [periplasm]. magnesium transport in/out via permease (no H+), periplasmatic, no gene assigned.
- Menaquinone 8 [cytoplasm] <-> Menaquinone 8 [periplasm]. Menaquinone Secretion/ Uptake (Menaquinone 8), periplasmatic, no gene assigned.
- Menaquinone 8 [extracellular] <-> Menaquinone 8 [periplasm]. Menaquinone 8 diffusion extracellular to periplasm, no gene assigned.
- Mn2+ [extracellular] <-> Mn2+ [periplasm]. Mn2+ diffusion extracellular to periplasm, no gene assigned.
- H+ [periplasm] + Mn2+ [periplasm] -> H+ [cytoplasm] + Mn2+ [cytoplasm]. manganese transport in via proton symport, periplasmatic, no gene assigned.
- Sodium [extracellular] <-> Sodium [periplasm]. Sodium diffusion extracellular to periplasm, no gene assigned.
- Nitrite [cytoplasm] -> Nitrite [periplasm]. nark, periplasmatic, no gene assigned.
- Nitrite [extracellular] <-> Nitrite [periplasm]. Nitrite diffusion extracellular to periplasm, no gene assigned.
- H+ [periplasm] + Sodium [cytoplasm] -> H+ [cytoplasm] + Sodium [periplasm]. sodium transport out via proton antiport, periplasmatic, no gene assigned.
- H+ [cytoplasm] + Nicotinamide [cytoplasm] <-> H+ [periplasm] + Nicotinamide [periplasm]. Nicotinamide transport by proton symport reversible, periplasmatic, no gene assigned.
- Nicotinamide [extracellular] <-> Nicotinamide [periplasm]. Nicotinamide diffusion extracellular to periplasm, no gene assigned.
- Nitrosochloramphenicol [extracellular] <-> Nitrosochloramphenicol [periplasm]. Nitrosochloramphenicol diffusion extracellular to periplasm, no gene assigned.
- Nitrosochloramphenicol [periplasm] <-> Nitrosochloramphenicol [cytoplasm]. Nitrosochloramphenicol transport, reversible, hypothetical reaction, periplasmatic, no gene assigned.
- Ammonium [periplasm] <-> Ammonium [cytoplasm]. Transport of Ammonium ion, periplasmatic, no gene assigned.
- Ammonium [extracellular] <-> Ammonium [periplasm]. Ammonium diffusion extracellular to periplasm, no gene assigned.
- nickel [extracellular] <-> nickel [periplasm]. nickel diffusion extracellular to periplasm, no gene assigned.
- ATP [cytoplasm] + H2O [cytoplasm] + nickel [periplasm] -> ADP [cytoplasm] + H+ [cytoplasm] + nickel [cytoplasm] + phosphate [cytoplasm]. nickel transport via ABC system, periplasmatic, no gene assigned.
- Nitrazepam, Benzalin, Neozepam [extracellular] <-> Nitrazepam, Benzalin, Neozepam [periplasm]. Nitrazepam, Benzalin, Neozepam diffusion extracellular to periplasm, no gene assigned.
- Nitrazepam, Benzalin, Neozepam [periplasm] <-> Nitrazepam, Benzalin, Neozepam [cytoplasm]. Nitrazepam transport, reversible, hypothetical reaction, periplasmatic, no gene assigned.
- O2 [periplasm] -> O2 [cytoplasm]. O2 transport in via diffusion, periplasmatic, no gene assigned.
- O2 [extracellular] <-> O2 [periplasm]. O2 diffusion extracellular to periplasm, no gene assigned.
- Protoheme [extracellular] <-> Protoheme [periplasm]. Protoheme diffusion extracellular to periplasm, no gene assigned.
- ATP [cytoplasm] + H2O [cytoplasm] + Protoheme [periplasm] -> ADP [cytoplasm] + H+ [cytoplasm] + Protoheme [cytoplasm] + phosphate [cytoplasm]. Heme transport via ABC system, periplasmatic, no gene assigned.
- L-phenylalanine [extracellular] <-> L-phenylalanine [periplasm]. L-phenylalanine diffusion extracellular to periplasm, no gene assigned.
- H+ [periplasm] + L-phenylalanine [periplasm] <-> H+ [cytoplasm] + L-phenylalanine [cytoplasm]. L-phenylalanine reversible transport via proton symport, periplasmatic, no gene assigned.
- Pimelate [extracellular] <-> Pimelate [periplasm]. Pimelate diffusion extracellular to periplasm, no gene assigned.
- Pimelate [periplasm] <-> Pimelate [cytoplasm]. pimelate transport via diffusion, reversible, periplasmatic, no gene assigned.
- H+ [periplasm] + phosphate [periplasm] <-> H+ [cytoplasm] + phosphate [cytoplasm]. Transport of Orthophosphate, periplasmatic, no gene assigned.
- phosphate [extracellular] <-> phosphate [periplasm]. hydrogenphosphate diffusion extracellular to periplasm, no gene assigned.
- (R)-Pantothenate [extracellular] <-> (R)-Pantothenate [periplasm]. (R)-Pantothenate diffusion extracellular to periplasm, no gene assigned.
- Sodium [periplasm] + (R)-Pantothenate [periplasm] -> Sodium [cytoplasm] + (R)-Pantothenate [cytoplasm]. Pantothenate sodium symporter, periplasmatic, no gene assigned.
- H+ [cytoplasm] + Diphosphate [cytoplasm] -> H+ [periplasm] + Diphosphate [periplasm]. Diphosphate export via proton symport, periplasmatic, no gene assigned.
- Diphosphate [extracellular] <-> Diphosphate [periplasm]. Diphosphate diffusion extracellular to periplasm, no gene assigned.
- L-proline [extracellular] <-> L-proline [periplasm]. L-proline diffusion extracellular to periplasm, no gene assigned.
- L-proline [periplasm] <-> L-proline [cytoplasm]. Transport of Proline via Pat4, periplasmatic, no gene assigned.
- ATP [cytoplasm] + H2O [cytoplasm] + L-proline [periplasm] -> ADP [cytoplasm] + H+ [cytoplasm] + phosphate [cytoplasm] + L-proline [cytoplasm]. L-proline transport via ABC system, periplasmatic, no gene assigned.
- H+ [periplasm] + L-proline [periplasm] -> H+ [cytoplasm] + L-proline [cytoplasm]. L proline transport in via proton symport, periplasmatic, no gene assigned.
- Sodium [periplasm] + L-proline [periplasm] -> Sodium [cytoplasm] + L-proline [cytoplasm]. Na+/Proline-L Symporter, periplasmatic, no gene assigned.
- Putrescine [extracellular] <-> Putrescine [periplasm]. Putrescine diffusion extracellular to periplasm, no gene assigned.
- H+ [periplasm] + Putrescine [periplasm] -> H+ [cytoplasm] + Putrescine [cytoplasm]. putrescine transport in via proton symport, periplasmatic, no gene assigned.
- Pyridoxine [extracellular] <-> Pyridoxine [periplasm]. Pyridoxine diffusion extracellular to periplasm, no gene assigned.
- ATP [cytoplasm] + H2O [cytoplasm] + Pyridoxine [periplasm] -> ADP [cytoplasm] + H+ [cytoplasm] + phosphate [cytoplasm] + Pyridoxine [cytoplasm]. Pyridoxine transport via ECF transporter, periplasmatic, no gene assigned.
- Pyruvate [extracellular] <-> Pyruvate [periplasm]. pyruvate diffusion extracellular to periplasm, no gene assigned.
- H+ [periplasm] + Pyruvate [periplasm] <-> H+ [cytoplasm] + Pyruvate [cytoplasm]. Transport of Pyruvate Reversible via Proton Symport, periplasmatic, no gene assigned.
- Riboflavin [extracellular] <-> Riboflavin [periplasm]. Riboflavin diffusion extracellular to periplasm, no gene assigned.
- H+ [periplasm] + Riboflavin [periplasm] <-> H+ [cytoplasm] + Riboflavin [cytoplasm]. riboflavin transport in via proton symport reversible, periplasmatic, no gene assigned.
- L-serine [extracellular] <-> L-serine [periplasm]. L-serine diffusion extracellular to periplasm, no gene assigned.
- H+ [periplasm] + L-serine [periplasm] -> H+ [cytoplasm] + L-serine [cytoplasm]. Major Facilitator (Mfs) Tcdb:2.A.18.8.1, periplasmatic, no gene assigned.
- L-serine [periplasm] <-> L-serine [cytoplasm]. Major Facilitator (Mfs) Tcdb:2.A.1.44.1, periplasmatic, no gene assigned.
- sulfate [extracellular] <-> sulfate [periplasm]. sulfate diffusion extracellular to periplasm, no gene assigned.
- H+ [periplasm] + sulfate [periplasm] <-> H+ [cytoplasm] + sulfate [cytoplasm]. sulfate transport in via proton symport, periplasmatic, no gene assigned.
- Spermidine [extracellular] <-> Spermidine [periplasm]. Spermidine diffusion extracellular to periplasm, no gene assigned.
- ATP [cytoplasm] + H2O [cytoplasm] + Spermidine [periplasm] -> ADP [cytoplasm] + H+ [cytoplasm] + phosphate [cytoplasm] + Spermidine [cytoplasm]. spermidine transport via ABC system, periplasmatic (EC 3.6.3.31), no gene assigned.
- Succinate [extracellular] <-> Succinate [periplasm]. Succinate diffusion extracellular to periplasm, no gene assigned.
- H+ [periplasm] + Succinate [periplasm] <-> H+ [cytoplasm] + Succinate [cytoplasm]. succinate transport via proton symport, periplasmatic, no gene assigned.
- Taurine [extracellular] <-> Taurine [periplasm]. Taurine diffusion extracellular to periplasm, no gene assigned.
- taurocholate [extracellular] <-> taurocholate [periplasm]. Taurocholate diffusion extracellular to periplasm, no gene assigned.
- taurochenodeoxycholate [extracellular] <-> taurochenodeoxycholate [periplasm]. taurochenodeoxycholate diffusion extracellular to periplasm, no gene assigned.
- Taurodeoxycholic acid [extracellular] <-> Taurodeoxycholic acid [periplasm]. Taurodeoxycholic acid diffusion extracellular to periplasm, no gene assigned.
- Thiamin [extracellular] <-> Thiamin [periplasm]. Thiamin diffusion extracellular to periplasm, no gene assigned.
- H+ [cytoplasm] + Thiamin [periplasm] <-> H+ [periplasm] + Thiamin [cytoplasm]. Thiamine Transport in via Proton Antiport, periplasmatic, no gene assigned.
- Thymidine [extracellular] <-> Thymidine [periplasm]. Thymidine diffusion extracellular to periplasm, no gene assigned.
- H+ [periplasm] + Thymidine [periplasm] <-> H+ [cytoplasm] + Thymidine [cytoplasm]. Thymidine Transport in via Proton Symport Reversible, periplasmatic, no gene assigned.
- tetradecanoate (n-C14:0) [extracellular] <-> tetradecanoate (n-C14:0) [periplasm]. tetradecanoate (n-C14:0) diffusion extracellular to periplasm, no gene assigned.
- H+ [periplasm] + tetradecanoate (n-C14:0) [periplasm] -> H+ [cytoplasm] + tetradecanoate (n-C14:0) [cytoplasm]. Tetradecanoate transport via proton symport, periplasmatic, no gene assigned.
- Urea [extracellular] <-> Urea [periplasm]. Urea diffusion extracellular to periplasm, no gene assigned.
- Urea [periplasm] <-> Urea [cytoplasm]. Urea Transport via Facilitate Diffusion, periplasmatic, no gene assigned.
- L-valine [extracellular] <-> L-valine [periplasm]. L-valine diffusion extracellular to periplasm, no gene assigned.
- H+ [periplasm] + L-valine [periplasm] <-> H+ [cytoplasm] + L-valine [cytoplasm]. L-valine reversible transport via proton symport, periplasmatic, no gene assigned.

Subsystem: Transport, periplasmatic